AGORA2 Cutibacterium acnes HL027PA1: Methane metabolism
Organism: Cutibacterium acnes HL027PA1
3 reactions and 2 genes.

1. alpha,beta-Dihydroxyethyl-TPP:formaldehyde glycolaldehydetransferase (FALDGAT)
   alpha,beta-Dihydroxyethyl-ThDP + formaldehyde <-> glycerone + H+ + Thiamine diphosphate  (cytosol)
   Genes: WP_002518991.1

2. D-Xylulose-5-phosphate:formaldehyde glycolaldehydetransferase (X5PGAT)
   formaldehyde + D-xylulose 5-phosphate(2-) <-> glycerone + Glyceraldehyde 3-phosphate  (cytosol)
   Genes: WP_002518991.1

3. 5,10-Methylenetetrahydromethanopterin: NADP+ Oxidoreductase (MTHMOR)
   5,10-Methylenetetrahydromethanopterin + NADP+ <-> 5,10-Methenyl-5,6,7,8-tetrahydromethanopterin + NADPH  (cytosol)
   Genes: WP_002525094.1

Genes: WP_002518991.1, WP_002525094.1